# Metabolic pathways - Orcinus orca (killer whale) (part 3 of 15)
KEGG pathway oor01100
Organism: Orcinus orca (killer whale) (Eukaryotes > Animals > Mammals > Artiodactyla)
The steps and any description are KEGG's general ones. This genome's genes are matched to them by orthology.

## Leucine degradation, leucine => acetoacetate + acetyl-CoA (module M00036, complete in this genome)
5. From the product of step 3: 3-Methylbutanoyl-CoA <=> 3-Methylcrotonyl-CoA. 3-Methylbutanoyl-CoA + FAD <=> 3-Methylcrotonyl-CoA + FADH2 (R04095, EC 1.3.8.4, 1.3.8.7). Catalysed by acyl-CoA dehydrogenase: ACADM; isovaleryl-CoA dehydrogenase: IVD (101280663).
6. 3-Methylcrotonyl-CoA <=> 3-Methylglutaconyl-CoA. ATP + 3-Methylcrotonyl-CoA + HCO3- <=> ADP + Orthophosphate + 3-Methylglutaconyl-CoA (R04138, EC 6.4.1.4). Catalysed by 3-methylcrotonyl-CoA carboxylase alpha subunit: MCCC1 (101288339); 3-methylcrotonyl-CoA carboxylase beta subunit: MCCC2 (101269629).
7. 3-Methylglutaconyl-CoA <=> (S)-3-Hydroxy-3-methylglutaryl-CoA. (S)-3-Hydroxy-3-methylglutaryl-CoA <=> 3-Methylglutaconyl-CoA + H2O (R02085, EC 4.2.1.18). Catalysed by methylglutaconyl-CoA hydratase: AUH (101282650), 101288536.
8. (S)-3-Hydroxy-3-methylglutaryl-CoA <=> Acetoacetate. (S)-3-Hydroxy-3-methylglutaryl-CoA <=> Acetyl-CoA + Acetoacetate (R01360, EC 4.1.3.4). Catalysed by hydroxymethylglutaryl-CoA lyase: HMGCLL1 (101271591), HMGCL (101288799).

## GPI-anchor biosynthesis, core oligosaccharide (module M00065, complete in this genome)
1. 1-Phosphatidyl-D-myo-inositol <=> (GlcNAc)1 (Ino-P)1. UDP-N-acetyl-D-glucosamine + 1-Phosphatidyl-D-myo-inositol <=> UDP + G00143 (R05916, EC 2.4.1.198). Catalysed by phosphatidylinositol N-acetylglucosaminyltransferase subunit A: PIGA (101284741); phosphatidylinositol N-acetylglucosaminyltransferase subunit H: PIGH (101282264); phosphatidylinositol N-acetylglucosaminyltransferase subunit C: PIGC (101271758); phosphatidylinositol N-acetylglucosaminyltransferase subunit Q: PIGQ (101270449); phosphatidylinositol N-acetylglucosaminyltransferase subunit P: PIGP (101270346); dolichol phosphate-mannose biosynthesis regulatory protein: DPM2 (101284320); phosphatidylinositol N-acetylglucosaminyltransferase subunit Y: 101270469, 101288588, 101289398, PIGY (101289785).
2. (GlcNAc)1 (Ino-P)1 <=> (GlcN)1 (Ino-P)1. G00143 + H2O <=> G00144 + Acetate (R05917, EC 3.5.1.89). Catalysed by N-acetylglucosaminylphosphatidylinositol deacetylase: PIGL (101287111).
3. (GlcN)1 (Ino-P)1 <=> (GlcN)1 (Ino(acyl)-P)1. G00144 + Palmitoyl-CoA <=> G00145 + CoA (R05918, EC 2.3.-.-). Catalysed by glucosaminylphosphatidylinositol acyltransferase: PIGW (101278813).
4. (GlcN)1 (Ino(acyl)-P)1 <=> (GlcN)1 (Ino(acyl)-P)1 (Man)1. Dolichyl phosphate D-mannose + G00145 <=> Dolichyl phosphate + G00146 (R05919, EC 2.4.1.-). Catalysed by GPI mannosyltransferase 1 subunit M: PIGM (101290105); GPI mannosyltransferase 1 subunit X: PIGX (101287489).
5. (GlcN)1 (Ino(acyl)-P)1 (Man)1 <=> (GlcN)1 (Ino(acyl)-P)1 (Man)2. G00146 + Dolichyl phosphate D-mannose <=> G13128 + Dolichyl phosphate (R12350, EC 2.4.1.-). Catalysed by GPI mannosyltransferase 2: PIGV (101275158).
6. (GlcN)1 (Ino(acyl)-P)1 (Man)2 <=> (GlcN)1 (Ino(acyl)-P)1 (Man)2 (EtN)1 (P)1. G13128 + Phosphatidylethanolamine <=> G00148 + 1,2-Diacyl-sn-glycerol (R12351, EC 2.7.-.-). Catalysed by GPI ethanolamine phosphate transferase 1: PIGN (101275584).
7. (GlcN)1 (Ino(acyl)-P)1 (Man)2 (EtN)1 (P)1 <=> (GlcN)1 (Ino(acyl)-P)1 (Man)3 (EtN)1 (P)1. Dolichyl phosphate D-mannose + G00148 <=> Dolichyl phosphate + G00149 (R05922, EC 2.4.1.-). Catalysed by GPI mannosyltransferase 3: PIGB (101275273).
8. (GlcN)1 (Ino(acyl)-P)1 (Man)3 (EtN)1 (P)1 <=> (GlcN)1 (Ino(acyl)-P)1 (Man)3 (EtN)2 (P)2. Phosphatidylethanolamine + G00149 <=> 1,2-Diacyl-sn-glycerol + G13044 (R08107, EC 2.7.-.-). Catalysed by GPI ethanolamine phosphate transferase 2/3 subunit F: PIGF (101275406); GPI ethanolamine phosphate transferase 3 subunit O: PIGO (101278644).
9. (GlcN)1 (Ino(acyl)-P)1 (Man)3 (EtN)2 (P)2 <=> (GlcN)1 (Ino(acyl)-P)1 (Man)3 (EtN)3 (P)3. Phosphatidylethanolamine + G13044 <=> 1,2-Diacyl-sn-glycerol + G13152 (R12702, EC 2.7.-.-). Catalysed by GPI ethanolamine phosphate transferase 2/3 subunit F: PIGF; ethanolamine phosphate transferase 2 subunit G: PIGG (101277648).

## Gluconeogenesis, oxaloacetate => fructose-6P (module M00003, complete in this genome)
1. Oxaloacetate <=> Phosphoenolpyruvate. GTP + Oxaloacetate <=> GDP + Phosphoenolpyruvate + CO2 (R00431, EC 4.1.1.32). Catalysed by phosphoenolpyruvate carboxykinase (GTP): PCK2 (101275401), PCK1 (101284360). Alternatively: ITP + Oxaloacetate <=> IDP + Phosphoenolpyruvate + CO2 (R00726, EC 4.1.1.32). Catalysed by phosphoenolpyruvate carboxykinase (GTP): PCK2, PCK1.
2. Phosphoenolpyruvate <=> 2-Phospho-D-glycerate. Reaction R00658 (ENO1, ENO3, ENO2, ENO4), as in step 9 of module M00001.
3. 2-Phospho-D-glycerate <=> 3-Phospho-D-glycerate. Reaction R01518 (PGAM1, PGAM2, 101286738, BPGM), as in step 8 of module M00001.
4. 3-Phospho-D-glycerate <=> 3-Phospho-D-glyceroyl phosphate. Reaction R01512 (PGK1), as in step 7 of module M00001.
5. 3-Phospho-D-glyceroyl phosphate <=> D-Glyceraldehyde 3-phosphate. Reaction R01061 (GAPDH, GAPDHS), as in step 6 of module M00001.
6. D-Glyceraldehyde 3-phosphate <=> Glycerone phosphate. Reaction R01015 (TPI1), as in step 5 of module M00001.
7. Glycerone phosphate + D-Glyceraldehyde 3-phosphate <=> D-Fructose 1,6-bisphosphate. Reaction R01068 (ALDOA, ALDOB, ALDOC), as in step 4 of module M00001.
8. D-Fructose 1,6-bisphosphate <=> D-Fructose 6-phosphate. D-Fructose 1,6-bisphosphate + H2O <=> D-Fructose 6-phosphate + Orthophosphate (R00762, EC 3.1.3.11). Catalysed by fructose-1,6-bisphosphatase I: FBP1 (101285491), FBP2 (101285747).

## Glucuronate pathway (uronate pathway) (module M00014, complete in this genome)
1. UDP-glucose <=> UDP-glucuronate. UDP-glucose + H2O + 2 NAD+ <=> UDP-glucuronate + 2 NADH + 2 H+ (R00286, EC 1.1.1.22). Catalysed by UDPglucose 6-dehydrogenase: UGDH (101283061).
2. UDP-glucuronate <=> beta-D-Glucuronoside. UDP-glucuronate + ROH <=> UDP + beta-D-Glucuronoside (R01383, EC 2.4.1.17). Catalysed by glucuronosyltransferase: 101274822, 101276329, 101276585, 101277301.
3. beta-D-Glucuronoside <=> D-Glucuronate. H2O + beta-D-Glucuronoside <=> D-Glucuronate + Alcohol (R01478, EC 3.2.1.31). Catalysed by beta-glucuronidase: GUSB (101271348); klotho: KL (101276297).
4. D-Glucuronate <=> L-Gulonate. L-Gulonate + NADP+ <=> D-Glucuronate + NADPH + H+ (R01481, EC 1.1.1.2). Catalysed by alcohol dehydrogenase (NADP+): AKR1A1 (101275575), 125964897.
5. L-Gulonate <=> 3-Dehydro-L-gulonate. L-Gulonate + NAD+ <=> 3-Dehydro-L-gulonate + NADH + H+ (R02640, EC 1.1.1.45). Catalysed by L-gulonate 3-dehydrogenase: CRYL1 (101286495).
6. 3-Dehydro-L-gulonate <=> L-Xylulose. 3-Dehydro-L-gulonate <=> L-Xylulose + CO2 (R01905, EC 4.1.1.34). Catalysed by dehydro-L-gulonate decarboxylase: BKGD (101284750), 105748633.
7. L-Xylulose <=> Xylitol. Xylitol + NADP+ <=> L-Xylulose + NADPH + H+ (R01904, EC 1.1.1.10). Catalysed by L-xylulose reductase: DCXR (101278419).
8. Xylitol <=> D-Xylulose. Xylitol + NAD+ <=> D-Xylulose + NADH + H+ (R01896, EC 1.1.1.14). Catalysed by L-iditol 2-dehydrogenase: SORD (101279594).
9. D-Xylulose <=> D-Xylulose 5-phosphate. ATP + D-Xylulose <=> ADP + D-Xylulose 5-phosphate (R01639, EC 2.7.1.17). Catalysed by xylulokinase: XYLB (101277525).

## N-glycan biosynthesis, complex type (module M00075, complete in this genome)
1. (GlcNAc)3 (Man)5 (Asn)1 <=> (GlcNAc)3 (Man)3 (Asn)1. G00013 + 2 H2O <=> G00014 + 2 alpha-D-Mannose (R05984, EC 3.2.1.114). Catalysed by alpha-mannosidase II: MAN2A1 (101272169), MAN2A2 (101272204).
2. (GlcNAc)3 (Man)3 (Asn)1 <=> (GlcNAc)4 (Man)3 (Asn)1. UDP-N-acetyl-D-glucosamine + G00014 <=> UDP + G00015 (R05985, EC 2.4.1.143). Catalysed by alpha-1,6-mannosyl-glycoprotein beta-1,2-N-acetylglucosaminyltransferase: MGAT2 (101281892).
3. (GlcNAc)4 (Man)3 (Asn)1 <=> (GlcNAc)5 (Man)3 (Asn)1. UDP-N-acetyl-D-glucosamine + G00015 <=> UDP + G00019 (R05986, EC 2.4.1.144). Catalysed by beta-1,4-mannosyl-glycoprotein beta-1,4-N-acetylglucosaminyltransferase: MGAT3 (101282927).
4. From the product of step 2: (GlcNAc)4 (Man)3 (Asn)1 <=> (GlcNAc)5 (Man)3 (Asn)1. UDP-N-acetyl-D-glucosamine + G00015 <=> UDP + G00020 (R05987, EC 2.4.1.145). Catalysed by alpha-1,3-mannosylglycoprotein beta-1,4-N-acetylglucosaminyltransferase A/B: MGAT4A (101284601), MGAT4B (101286159).
5. (GlcNAc)5 (Man)3 (Asn)1 <=> (GlcNAc)6 (Man)3 (Asn)1. UDP-N-acetyl-D-glucosamine + G00020 <=> UDP + G00021 (R05991, EC 2.4.1.155). Catalysed by alpha-1,3(6)-mannosylglycoprotein beta-1,6-N-acetyl-glucosaminyltransferase: MGAT5 (101288542); mannosyl alpha-1,6-glycoprotein beta-1,6-N-acetyl-glucosaminyltransferase, isozyme B: MGAT5B (101282242).
6. (GlcNAc)6 (Man)3 (Asn)1 <=> (GlcNAc)7 (Man)3 (Asn)1. UDP-N-acetyl-D-glucosamine + G00021 <=> UDP + G00022 (R05992, EC 2.4.1.201). Catalysed by alpha-1,3-mannosylglycoprotein beta-1,4-N-acetylglucosaminyltransferase C: MGAT4C (101281932).
7. From the product of step 2: (GlcNAc)4 (Man)3 (Asn)1 <=> Core fucose. GDP-L-fucose + G00015 <=> GDP + Core fucose (R05988, EC 2.4.1.68). Catalysed by glycoprotein 6-alpha-L-fucosyltransferase: FUT8 (101279082).
8. Core fucose <=> (Gal)2 (GlcNAc)4 (LFuc)1 (Man)3 (Asn)1. 2 UDP-D-galactose + Core fucose <=> 2 UDP + G00017 (R05989, EC 2.4.1.38). Catalysed by beta-1,4-galactosyltransferase 1: B4GALT1 (101285364); beta-1,4-galactosyltransferase 2: B4GALT2 (101285582); beta-1,4-galactosyltransferase 3: B4GALT3 (101278293).
9. (Gal)2 (GlcNAc)4 (LFuc)1 (Man)3 (Asn)1 <=> DS 3. 2 CMP-N-acetylneuraminate + G00017 <=> 2 CMP + DS 3 (R05990, EC 2.4.3.1). Catalysed by beta-galactoside alpha-2,6-sialyltransferase (sialyltransferase 1): ST6GAL1 (101285111).

## Adenine ribonucleotide degradation, AMP => Urate (module M00958, complete in this genome)
1. AMP <=> IMP. AMP + H2O <=> IMP + Ammonia (R00181, EC 3.5.4.6). Catalysed by AMP deaminase: AMPD1 (101274633), AMPD2 (101277956), AMPD3 (101279744).
2. IMP <=> Inosine. IMP + H2O <=> Inosine + Orthophosphate (R01126, EC 3.1.3.5). Catalysed by 5'-nucleotidase: NT5M (101271586), NT5DC4 (101280327), NT5C2 (101281878), NT5C1B (101283754), NT5C1A (101286524), NT5C (101290055); 5'-nucleotidase: NT5E (101276001).
3. From the substrate of step 1: AMP <=> Adenosine. AMP + H2O <=> Adenosine + Orthophosphate (R00183, EC 3.1.3.5). Catalysed by 5'-nucleotidase: NT5M, NT5DC4, NT5C2, NT5C1B, NT5C1A, NT5C; 5'-nucleotidase: NT5E.
4. Adenosine <=> Inosine. Adenosine + H2O <=> Inosine + Ammonia (R01560, EC 3.5.4.4). Catalysed by adenosine deaminase: ADA (101289326); purine-nucleoside/S-methyl-5'-thioadenosine phosphorylase / adenosine deaminase: LACC1; adenosine deaminase CECR1: ADA2 (101274910).
5. Inosine <=> Hypoxanthine. Inosine + Orthophosphate <=> Hypoxanthine + alpha-D-Ribose 1-phosphate (R01863, EC 2.4.2.1). Catalysed by purine-nucleoside phosphorylase: PNP (101274275); purine-nucleoside/S-methyl-5'-thioadenosine phosphorylase / adenosine deaminase: LACC1.
6. Hypoxanthine <=> Xanthine. Hypoxanthine + NAD+ + H2O <=> Xanthine + NADH + H+ (R01768, EC 1.17.1.4). Catalysed by xanthine dehydrogenase/oxidase: XDH (101284574). Alternatively: Hypoxanthine + Oxygen + H2O <=> Xanthine + Hydrogen peroxide (R01769, EC 1.17.3.2). Catalysed by xanthine dehydrogenase/oxidase: XDH.
7. Xanthine <=> Urate. Xanthine + NAD+ + H2O <=> Urate + NADH + H+ (R02103, EC 1.17.1.4). Catalysed by xanthine dehydrogenase/oxidase: XDH. Alternatively: Xanthine + H2O + Oxygen <=> Urate + Hydrogen peroxide (R02107, EC 1.17.3.2). Catalysed by xanthine dehydrogenase/oxidase: XDH.

## Deoxyribonucleotide biosynthesis, ADP/GDP/CDP/UDP => dATP/dGTP/dCTP/dUTP (module M00053, complete in this genome)
1. ADP <=> dADP. dADP + Thioredoxin disulfide + H2O <=> Thioredoxin + ADP (R02017, EC 1.17.4.1). Catalysed by ribonucleoside-diphosphate reductase subunit M1: RRM1 (101285550); ribonucleoside-diphosphate reductase subunit M2: RRM2 (101270798), RRM2B (101273644), 105748332.
2. dADP <=> dATP. ATP + dADP <=> ADP + dATP (R01137, EC 2.7.4.6). Catalysed by nucleoside-diphosphate kinase: NME4 (101271601), NME3 (101282221), NME6 (101283195), NME7 (101285935), NME1 (101286238), 105747718; adenylate/nucleoside-diphosphate kinase: AK9 (101275900).
3. New starting compound: GDP <=> dGDP. dGDP + Thioredoxin disulfide + H2O <=> GDP + Thioredoxin (R02019, EC 1.17.4.1). Catalysed by ribonucleoside-diphosphate reductase subunit M1: RRM1; ribonucleoside-diphosphate reductase subunit M2: RRM2, RRM2B, 105748332.
4. dGDP <=> dGTP. ATP + dGDP <=> ADP + dGTP (R01857, EC 2.7.4.6). Catalysed by nucleoside-diphosphate kinase: NME4, NME3, NME6, NME7, NME1, 105747718; adenylate/nucleoside-diphosphate kinase: AK9.
5. New starting compound: CDP <=> dCDP. dCDP + Thioredoxin disulfide + H2O <=> Thioredoxin + CDP (R02024, EC 1.17.4.1). Catalysed by ribonucleoside-diphosphate reductase subunit M1: RRM1; ribonucleoside-diphosphate reductase subunit M2: RRM2, RRM2B, 105748332.
6. dCDP <=> dCTP. ATP + dCDP <=> ADP + dCTP (R02326, EC 2.7.4.6). Catalysed by nucleoside-diphosphate kinase: NME4, NME3, NME6, NME7, NME1, 105747718; adenylate/nucleoside-diphosphate kinase: AK9.
7. New starting compound: UDP <=> dUDP. dUDP + Thioredoxin disulfide + H2O <=> Thioredoxin + UDP (R02018, EC 1.17.4.1). Catalysed by ribonucleoside-diphosphate reductase subunit M1: RRM1; ribonucleoside-diphosphate reductase subunit M2: RRM2, RRM2B, 105748332.
8. dUDP <=> dUTP. ATP + dUDP <=> ADP + dUTP (R02331, EC 2.7.4.6). Catalysed by nucleoside-diphosphate kinase: NME4, NME3, NME6, NME7, NME1, 105747718; adenylate/nucleoside-diphosphate kinase: AK9.

## Heparan sulfate degradation (module M00078, complete in this genome)
1. Heparan sulfate <=> (GlcA)2 (GlcN)1 (GlcNAc)1 (LIdoA)1 (S)4. Heparan sulfate + H2O <=> Heparan sulfate + G13034 (R07811, EC 3.2.1.166, 3.2.1.-). Catalysed by heparanase: HPSE (101283118); heparanase 2: HPSE2 (101276584).
2. (GlcA)2 (GlcN)1 (GlcNAc)1 (LIdoA)1 (S)4 <=> (GlcA)2 (GlcN)1 (GlcNAc)1 (LIdoA)1 (S)3. G13034 + H2O <=> G13035 + Sulfate (R07812, EC 3.1.6.13). Catalysed by iduronate 2-sulfatase: IDS (101289790).
3. (GlcA)2 (GlcN)1 (GlcNAc)1 (LIdoA)1 (S)3 <=> (GlcA)2 (GlcN)1 (GlcNAc)1 (S)3. G13035 + H2O <=> G13036 + L-Iduronic acid (R07813, EC 3.2.1.76). Catalysed by L-iduronidase: IDUA (101275978).
4. (GlcA)2 (GlcN)1 (GlcNAc)1 (S)3 <=> (GlcA)2 (GlcN)1 (GlcNAc)1 (S)2. G13036 + H2O <=> G13037 + Sulfate (R07814, EC 3.10.1.1). Catalysed by N-sulfoglucosamine sulfohydrolase: SGSH (101289415).
5. (GlcA)2 (GlcN)1 (GlcNAc)1 (S)2 <=> (GlcA)2 (GlcNAc)2 (S)2. Acetyl-CoA + G13037 <=> CoA + G13038 (R07815, EC 2.3.1.78). Catalysed by heparan-alpha-glucosaminide N-acetyltransferase: HGSNAT (101269692).
6. (GlcA)2 (GlcNAc)2 (S)2 <=> (GlcA)2 (GlcNAc)1 (S)2. G13038 + H2O <=> G13039 + N-Acetyl-D-glucosamine (R07816, EC 3.2.1.50). Catalysed by alpha-N-acetylglucosaminidase: NAGLU (101283189).
7. (GlcA)2 (GlcNAc)1 (S)2 <=> (GlcA)2 (GlcNAc)1 (S)1. Reaction R07817. No gene is listed for this step.
8. (GlcA)2 (GlcNAc)1 (S)1 <=> (GlcA)1 (GlcNAc)1 (S)1. G13040 + H2O <=> G09660 + D-Glucuronate (R07818, EC 3.2.1.31). Catalysed by beta-glucuronidase: GUSB.
9. (GlcA)1 (GlcNAc)1 (S)1 <=> (GlcA)1 (GlcNAc)1. G09660 + H2O <=> G02632 + Sulfate (R07819, EC 3.1.6.14). Catalysed by N-acetylglucosamine-6-sulfatase: GNS (101269484).

## beta-Oxidation, peroxisome, VLCFA (module M00861, complete in this genome)
1. (6Z,9Z,12Z,15Z,18Z,21Z)-Tetracosahexaenoyl-CoA => (2E,6Z,9Z,12Z,15Z,18Z,21Z)-Tetracosaheptaenoyl-CoA. (6Z,9Z,12Z,15Z,18Z,21Z)-Tetracosahexaenoyl-CoA + Oxygen <=> (2E,6Z,9Z,12Z,15Z,18Z,21Z)-Tetracosaheptaenoyl-CoA + Hydrogen peroxide (R07934, EC 1.3.3.6). Catalysed by acyl-CoA oxidase: ACOX1, ACOX3.
2. (2E,6Z,9Z,12Z,15Z,18Z,21Z)-Tetracosaheptaenoyl-CoA => (3R,6Z,9Z,12Z,15Z,18Z,21Z)-3-Hydroxytetracosahexaenoyl-CoA. (3R,6Z,9Z,12Z,15Z,18Z,21Z)-3-Hydroxytetracosahexaenoyl-CoA <=> (2E,6Z,9Z,12Z,15Z,18Z,21Z)-Tetracosaheptaenoyl-CoA + H2O (R07935, EC 4.2.1.119). Catalysed by (3R)-3-hydroxyacyl-CoA dehydrogenase / 3a,7a,12a-trihydroxy-5b-cholest-24-enoyl-CoA hydratase / enoyl-CoA hydratase 2: HSD17B4 (101282963).
3. (3R,6Z,9Z,12Z,15Z,18Z,21Z)-3-Hydroxytetracosahexaenoyl-CoA => (6Z,9Z,12Z,15Z,18Z,21Z)-3-Oxotetracosahexaenoyl-CoA. (3R,6Z,9Z,12Z,15Z,18Z,21Z)-3-Hydroxytetracosahexaenoyl-CoA + NAD+ <=> (6Z,9Z,12Z,15Z,18Z,21Z)-3-Oxotetracosahexaenoyl-CoA + NADH + H+ (R07936, EC 1.1.1.-). Catalysed by (3R)-3-hydroxyacyl-CoA dehydrogenase / 3a,7a,12a-trihydroxy-5b-cholest-24-enoyl-CoA hydratase / enoyl-CoA hydratase 2: HSD17B4.
4. (6Z,9Z,12Z,15Z,18Z,21Z)-3-Oxotetracosahexaenoyl-CoA => (4Z,7Z,10Z,13Z,16Z,19Z)-Docosahexaenoyl-CoA. (4Z,7Z,10Z,13Z,16Z,19Z)-Docosahexaenoyl-CoA + Acetyl-CoA <=> CoA + (6Z,9Z,12Z,15Z,18Z,21Z)-3-Oxotetracosahexaenoyl-CoA (R07937, EC 2.3.1.16, 2.3.1.176). Catalysed by acetyl-CoA acyltransferase 1: ACAA1; sterol carrier protein 2: SCP2 (101279314).
5. New starting compound: (6Z,9Z,12Z,15Z,18Z)-Tetracosapentaenoyl-CoA => (2E,6Z,9Z,12Z,15Z,18Z)-Tetracosahexaenoyl-CoA. (6Z,9Z,12Z,15Z,18Z)-Tetracosapentaenoyl-CoA + Oxygen <=> (2E,6Z,9Z,12Z,15Z,18Z)-Tetracosahexaenoyl-CoA + Hydrogen peroxide (R07950, EC 1.3.3.6). Catalysed by acyl-CoA oxidase: ACOX1, ACOX3.
6. (2E,6Z,9Z,12Z,15Z,18Z)-Tetracosahexaenoyl-CoA => (3R,6Z,9Z,12Z,15Z,18Z)-3-Hydroxytetracosapentaenoyl-CoA. (3R,6Z,9Z,12Z,15Z,18Z)-3-Hydroxytetracosapentaenoyl-CoA <=> (2E,6Z,9Z,12Z,15Z,18Z)-Tetracosahexaenoyl-CoA + H2O (R07951, EC 4.2.1.119). Catalysed by (3R)-3-hydroxyacyl-CoA dehydrogenase / 3a,7a,12a-trihydroxy-5b-cholest-24-enoyl-CoA hydratase / enoyl-CoA hydratase 2: HSD17B4.
7. (3R,6Z,9Z,12Z,15Z,18Z)-3-Hydroxytetracosapentaenoyl-CoA => (6Z,9Z,12Z,15Z,18Z)-3-Oxotetracosapentaenoyl-CoA. (3R,6Z,9Z,12Z,15Z,18Z)-3-Hydroxytetracosapentaenoyl-CoA + NAD+ <=> (6Z,9Z,12Z,15Z,18Z)-3-Oxotetracosapentaenoyl-CoA + NADH + H+ (R07952, EC 1.1.1.-). Catalysed by (3R)-3-hydroxyacyl-CoA dehydrogenase / 3a,7a,12a-trihydroxy-5b-cholest-24-enoyl-CoA hydratase / enoyl-CoA hydratase 2: HSD17B4.
8. (6Z,9Z,12Z,15Z,18Z)-3-Oxotetracosapentaenoyl-CoA => (4Z,7Z,10Z,13Z,16Z)-Docosapentaenoyl-CoA. (4Z,7Z,10Z,13Z,16Z)-Docosapentaenoyl-CoA + Acetyl-CoA <=> CoA + (6Z,9Z,12Z,15Z,18Z)-3-Oxotetracosapentaenoyl-CoA (R07953, EC 2.3.1.16, 2.3.1.176). Catalysed by acetyl-CoA acyltransferase 1: ACAA1; sterol carrier protein 2: SCP2.

## Heme biosynthesis, animals and fungi, glycine => heme (module M00868, complete in this genome)
1. Glycine <=> 5-Aminolevulinate. Succinyl-CoA + Glycine <=> 5-Aminolevulinate + CoA + CO2 (R00830, EC 2.3.1.37). Catalysed by 5-aminolevulinate synthase: ALAS2 (101283886), ALAS1 (101288560).
2. 5-Aminolevulinate <=> Porphobilinogen. 2 5-Aminolevulinate <=> Porphobilinogen + 2 H2O (R00036, EC 4.2.1.24). Catalysed by porphobilinogen synthase: ALAD (101289232).
3. Porphobilinogen <=> Hydroxymethylbilane. 4 Porphobilinogen + H2O <=> Hydroxymethylbilane + 4 Ammonia (R00084, EC 2.5.1.61). Catalysed by hydroxymethylbilane synthase: HMBS (101272357).
4. Hydroxymethylbilane <=> Uroporphyrinogen III. Hydroxymethylbilane <=> Uroporphyrinogen III + H2O (R03165, EC 4.2.1.75). Catalysed by uroporphyrinogen-III synthase: 101271671, UROS (101284054).
5. Uroporphyrinogen III <=> Coproporphyrinogen III. Uroporphyrinogen III <=> Coproporphyrinogen III + 4 CO2 (R03197, EC 4.1.1.37). Catalysed by uroporphyrinogen decarboxylase: UROD (101280464).
6. Coproporphyrinogen III <=> Protoporphyrinogen IX. Coproporphyrinogen III + Oxygen <=> Protoporphyrinogen IX + 2 CO2 + 2 H2O (R03220, EC 1.3.3.3). Catalysed by coproporphyrinogen III oxidase: CPOX (101287726).
7. Protoporphyrinogen IX <=> Protoporphyrin. Protoporphyrinogen IX + 3 Oxygen <=> Protoporphyrin + 3 Hydrogen peroxide (R03222, EC 1.3.3.4). Catalysed by protoporphyrinogen/coproporphyrinogen III oxidase: PPOX (101277891).
8. Protoporphyrin <=> Heme. Protoporphyrin + Fe2+ <=> Heme + 2 H+ (R00310, EC 4.98.1.1). Catalysed by protoporphyrin/coproporphyrin ferrochelatase: FECH (101270518).

## beta-Oxidation, peroxisome, tri/dihydroxycholestanoyl-CoA => choloyl/chenodeoxycholoyl-CoA (module M00862, complete in this genome)
1. (25S)-3alpha,7alpha,12alpha-Trihydroxy-5beta-cholestan-26-oyl-CoA <=> (24E)-3alpha,7alpha,12alpha-Trihydroxy-5beta-cholest-24-enoyl-CoA. (25S)-3alpha,7alpha,12alpha-Trihydroxy-5beta-cholestan-26-oyl-CoA + Acceptor <=> (24E)-3alpha,7alpha,12alpha-Trihydroxy-5beta-cholest-24-enoyl-CoA + Reduced acceptor (R08735, EC 1.17.99.3). Catalysed by 3alpha,7alpha,12alpha-trihydroxy-5beta-cholestanoyl-CoA 24-hydroxylase: ACOX2 (101288466).
2. (24E)-3alpha,7alpha,12alpha-Trihydroxy-5beta-cholest-24-enoyl-CoA <=> (24R,25R)-3alpha,7alpha,12alpha,24-Tetrahydroxy-5beta-cholestanoyl-CoA. (24R,25R)-3alpha,7alpha,12alpha,24-Tetrahydroxy-5beta-cholestanoyl-CoA <=> (24E)-3alpha,7alpha,12alpha-Trihydroxy-5beta-cholest-24-enoyl-CoA + H2O (R04813, EC 4.2.1.107). Catalysed by (3R)-3-hydroxyacyl-CoA dehydrogenase / 3a,7a,12a-trihydroxy-5b-cholest-24-enoyl-CoA hydratase / enoyl-CoA hydratase 2: HSD17B4.
3. (24R,25R)-3alpha,7alpha,12alpha,24-Tetrahydroxy-5beta-cholestanoyl-CoA <=> 3alpha,7alpha,12alpha-Trihydroxy-5beta-24-oxocholestanoyl-CoA. (24R,25R)-3alpha,7alpha,12alpha,24-Tetrahydroxy-5beta-cholestanoyl-CoA + NAD+ <=> 3alpha,7alpha,12alpha-Trihydroxy-5beta-24-oxocholestanoyl-CoA + NADH + H+ (R04812, EC 1.1.1.-). Catalysed by (3R)-3-hydroxyacyl-CoA dehydrogenase / 3a,7a,12a-trihydroxy-5b-cholest-24-enoyl-CoA hydratase / enoyl-CoA hydratase 2: HSD17B4.
4. 3alpha,7alpha,12alpha-Trihydroxy-5beta-24-oxocholestanoyl-CoA <=> Choloyl-CoA. Propanoyl-CoA + Choloyl-CoA <=> CoA + 3alpha,7alpha,12alpha-Trihydroxy-5beta-24-oxocholestanoyl-CoA (R03719, EC 2.3.1.176). Catalysed by sterol carrier protein 2: SCP2.
5. New starting compound: (25S)-3alpha,7alpha-Dihydroxy-5beta-cholestanoyl-CoA <=> (24E)-3alpha,7alpha-Dihydroxy-5beta-cholest-24-enoyl-CoA. (25S)-3alpha,7alpha-Dihydroxy-5beta-cholestanoyl-CoA + Acceptor <=> (24E)-3alpha,7alpha-Dihydroxy-5beta-cholest-24-enoyl-CoA + Reduced acceptor (R08740, EC 1.17.99.3). Catalysed by 3alpha,7alpha,12alpha-trihydroxy-5beta-cholestanoyl-CoA 24-hydroxylase: ACOX2.
6. (24E)-3alpha,7alpha-Dihydroxy-5beta-cholest-24-enoyl-CoA <=> (24R,25R)-3alpha,7alpha,24-Trihydroxy-5beta-cholestanoyl-CoA. (24E)-3alpha,7alpha-Dihydroxy-5beta-cholest-24-enoyl-CoA + H2O <=> (24R,25R)-3alpha,7alpha,24-Trihydroxy-5beta-cholestanoyl-CoA (R04809, EC 4.2.1.107). Catalysed by (3R)-3-hydroxyacyl-CoA dehydrogenase / 3a,7a,12a-trihydroxy-5b-cholest-24-enoyl-CoA hydratase / enoyl-CoA hydratase 2: HSD17B4.
7. (24R,25R)-3alpha,7alpha,24-Trihydroxy-5beta-cholestanoyl-CoA <=> 3alpha,7alpha-Dihydroxy-5beta-24-oxocholestanoyl-CoA. (24R,25R)-3alpha,7alpha,24-Trihydroxy-5beta-cholestanoyl-CoA + NAD+ <=> 3alpha,7alpha-Dihydroxy-5beta-24-oxocholestanoyl-CoA + NADH + H+ (R04810, EC 1.1.1.-). Catalysed by (3R)-3-hydroxyacyl-CoA dehydrogenase / 3a,7a,12a-trihydroxy-5b-cholest-24-enoyl-CoA hydratase / enoyl-CoA hydratase 2: HSD17B4.
8. 3alpha,7alpha-Dihydroxy-5beta-24-oxocholestanoyl-CoA <=> Chenodeoxycholoyl-CoA. Propanoyl-CoA + Chenodeoxycholoyl-CoA <=> CoA + 3alpha,7alpha-Dihydroxy-5beta-24-oxocholestanoyl-CoA (R04811, EC 2.3.1.176). Catalysed by sterol carrier protein 2: SCP2.

## NAD biosynthesis, tryptophan => quinolinate => NAD (module M00912, complete in this genome)
1. L-Tryptophan <=> L-Formylkynurenine. L-Tryptophan + Oxygen <=> L-Formylkynurenine (R00678, EC 1.13.11.11, 1.13.11.52). Catalysed by tryptophan 2,3-dioxygenase: TDO2 (101278786); indoleamine 2,3-dioxygenase: IDO2 (101286688), IDO1 (101286954).
2. L-Formylkynurenine <=> L-Kynurenine. L-Formylkynurenine + H2O <=> Formate + L-Kynurenine (R01959, EC 3.5.1.9). Catalysed by arylformamidase: AFMID (101288072).
3. L-Kynurenine <=> 3-Hydroxy-L-kynurenine. L-Kynurenine + Oxygen + NADPH + H+ <=> 3-Hydroxy-L-kynurenine + NADP+ + H2O (R01960, EC 1.14.13.9). Catalysed by kynurenine 3-monooxygenase: KMO (101276729).
4. 3-Hydroxy-L-kynurenine <=> 3-Hydroxyanthranilate. 3-Hydroxy-L-kynurenine + H2O <=> 3-Hydroxyanthranilate + L-Alanine (R02668, EC 3.7.1.3). Catalysed by kynureninase: KYNU (101280377).
5. 3-Hydroxyanthranilate <=> 2-Amino-3-carboxymuconate semialdehyde. 3-Hydroxyanthranilate + Oxygen <=> 2-Amino-3-carboxymuconate semialdehyde (R02665, EC 1.13.11.6). Catalysed by 3-hydroxyanthranilate 3,4-dioxygenase: HAAO (101281384).
6. 2-Amino-3-carboxymuconate semialdehyde <=> Quinolinate. Quinolinate + H2O <=> 2-Amino-3-carboxymuconate semialdehyde (R04293). Non-enzymatic.
7. Quinolinate <=> Nicotinate D-ribonucleotide. Nicotinate D-ribonucleotide + Diphosphate + CO2 <=> Quinolinate + 5-Phospho-alpha-D-ribose 1-diphosphate (R03348, EC 2.4.2.19). Catalysed by nicotinate-nucleotide pyrophosphorylase (carboxylating): QPRT (101276244).
8. Nicotinate D-ribonucleotide <=> Deamino-NAD+. ATP + Nicotinate D-ribonucleotide <=> Diphosphate + Deamino-NAD+ (R03005, EC 2.7.7.1, 2.7.7.18). Catalysed by nicotinamide mononucleotide adenylyltransferase: NMNAT2 (101282911), NMNAT1 (101283663), NMNAT3 (101288001).
9. Deamino-NAD+ <=> NAD+. ATP + Deamino-NAD+ + L-Glutamine + H2O <=> AMP + Diphosphate + NAD+ + L-Glutamate (R00257, EC 6.3.5.1). Catalysed by NAD+ synthase (glutamine-hydrolysing): NADSYN1 (101275705).

## C19-Steroid hormone biosynthesis (androgen backdoor pathway), pregnenolone => androsterone => dihydrotestosterone (module M00977, complete in this genome)
1. Pregnenolone <=> 17alpha-Hydroxypregnenolone. Pregnenolone + [Reduced NADPH---hemoprotein reductase] + Oxygen <=> 17alpha-Hydroxypregnenolone + [Oxidized NADPH---hemoprotein reductase] + H2O (R03783, EC 1.14.14.19). Catalysed by steroid 17alpha-monooxygenase / 17alpha-hydroxyprogesterone deacetylase: 101283719.
2. 17alpha-Hydroxypregnenolone <=> 17alpha-Hydroxyprogesterone. 17alpha-Hydroxypregnenolone + NAD+ <=> 17alpha-Hydroxyprogesterone + NADH + H+ (R03327, EC 1.1.1.145, 5.3.3.1). Catalysed by 3beta-hydroxy-Delta5-steroid dehydrogenase / steroid Delta-isomerase: 101284283.
3. 17alpha-Hydroxyprogesterone <=> 5alpha-Pregnan-17alpha-ol-3,20-dione. 5alpha-Pregnan-17alpha-ol-3,20-dione + NADP+ <=> 17alpha-Hydroxyprogesterone + NADPH + H+ (R13215, EC 1.3.1.22). Catalysed by 3-oxo-5-alpha-steroid 4-dehydrogenase 1: SRD5A1 (101287651).
4. 5alpha-Pregnan-17alpha-ol-3,20-dione <=> 5alpha-Pregnane-3alpha,17alpha-diol-20-one. 5alpha-Pregnan-17alpha-ol-3,20-dione + NADH + H+ <=> 5alpha-Pregnane-3alpha,17alpha-diol-20-one + NAD+ (R13216, EC 1.1.1.239). Catalysed by 17beta-estradiol 17-dehydrogenase / all-trans-retinol dehydrogenase (NAD+) / 3alpha(17beta)-hydroxysteroid dehydrogenase (NAD+): HSD17B6 (101278484).
5. 5alpha-Pregnane-3alpha,17alpha-diol-20-one <=> Androsterone. 5alpha-Pregnane-3alpha,17alpha-diol-20-one + [Reduced NADPH---hemoprotein reductase] + Oxygen <=> Androsterone + Acetate + [Oxidized NADPH---hemoprotein reductase] + H2O (R13218, EC 1.14.14.32). Catalysed by steroid 17alpha-monooxygenase / 17alpha-hydroxyprogesterone deacetylase: 101283719.
6. Androsterone <=> Androstan-3alpha,17beta-diol. Androstan-3alpha,17beta-diol + NAD+ <=> Androsterone + NADH + H+ (R13039, EC 1.1.1.51). Catalysed by aldo-keto reductase family 1 member C3: 101273575, 101281536. Alternatively: Androsterone + NADPH + H+ <=> Androstan-3alpha,17beta-diol + NADP+ (R13219, EC 1.1.1.51, 1.1.1.64). Catalysed by aldo-keto reductase family 1 member C3: 101273575, 101281536; testosterone 17beta-dehydrogenase (NADP+): HSD17B3 (101283794).
7. Androstan-3alpha,17beta-diol <=> Dihydrotestosterone. Androstan-3alpha,17beta-diol + NAD+ <=> Dihydrotestosterone + NADH + H+ (R04330, EC 1.1.1.239, 1.1.1.-). Catalysed by 17beta-estradiol 17-dehydrogenase / all-trans-retinol dehydrogenase (NAD+) / 3alpha(17beta)-hydroxysteroid dehydrogenase (NAD+): HSD17B6; 11-cis-retinol dehydrogenase / 3alpha-hydroxysteroid dehydrogenase: RDH5 (101272361); retinol dehydrogenase / 3alpha-hydroxysteroid dehydrogenase: DHRS9 (101283978).

## Ubiquinone biosynthesis, eukaryotes, 4-hydroxybenzoate + polyprenyl-PP => ubiquinone (module M00128, complete in this genome)
1. 4-Hydroxybenzoate + all-trans-Polyprenyl diphosphate <=> 4-Hydroxy-3-polyprenylbenzoate. all-trans-Polyprenyl diphosphate + 4-Hydroxybenzoate <=> 4-Hydroxy-3-polyprenylbenzoate + Diphosphate (R05000, EC 2.5.1.39). Catalysed by 4-hydroxybenzoate polyprenyltransferase: COQ2 (101283700).
